Phosphatidylethanolamine Biosynthesis PE(18:0/18:3(9,11,15)-OH(13)) (SMP0127233, PW128852)

Organism: Homo sapiens
Category: Metabolite Pathway / Metabolic

Description:
Phosphatidylethanolamines (PE) are a class of phospholipids that incorporate a phosphoric acid headgroup into a diacylglycerol backbone. They are the second most abundant phospholipid in eukaryotic cell membranes, and contrary to phosphatidylcholine, it is concentrated with phosphatidylserine in the cell membrane's inner leaflet. In Homo sapiens, there exist two phosphatidylethanolamine biosynthesis pathways. In the visualization, all enzymes that are dark green in colour are membrane-localized. The first pathway synthesizes phosphatidylethanolamine from ethanolamine via the Kennedy pathway. First, the cytosol-localized enzyme choline/ethanolamine kinase catalyzes the conversion of choline into phosphocholine. Second, choline-phosphate cytidylyltransferase, localized to the endoplasmic reticulum membrane, catalyzes the conversion of phosphocholine to CDP-choline. Last, choline/ethanolaminephosphotransferase catalyzes phosphatidylcholine biosynthesis from CDP-choline. It requires either magnesium or manganese ions as cofactors. Phosphatidylethanolamine is also synthesized from phosphatidylserine at the mitochondrial inner membrane by phosphatidylserine decarboxylase. Phosphatidylserine, itself, is synthesized using a base-exchange reaction with phosphatidylcholine. This reaction is catalyzed by phosphatidylserine synthase which is located in the endoplasmic reticulum membrane.

Reactions among these elements:
1. Ethanolamine + Adenosine triphosphate => O-Phosphoethanolamine + Adenosine diphosphate + Hydrogen Ion; enzyme: Choline/ethanolamine kinase (CHKA)
2. Cytidine triphosphate + O-Phosphoethanolamine => Pyrophosphate + CDP-ethanolamine; enzyme: Ethanolamine-phosphate cytidylyltransferase (PCYT2)

Proteins:
Choline/ethanolamine kinase (CHKB, Q9Y259); Ethanolamine-phosphate cytidylyltransferase (PCYT2, Q99447); PhosphatidylSerine SYnthase; Choline/EthanolaminePhosphoTransferase

Genes in the diagram:
CHKA, PTDSS1, PISD, CEPT1

Metabolites:
Adenosine diphosphate; Adenosine triphosphate; Carbon dioxide; CDP-ethanolamine; Choline; Cytidine monophosphate; Cytidine triphosphate; Ethanolamine; Hydrogen Ion; L-Serine; O-Phosphoethanolamine; Phosphatidylcholine; Pyrophosphate

References:
PMID 22791820, PMID 10893425, PMID 19915674, PMID 1618328, PMID 16554811, PMID 15489334, PMID 9083101, PMID 14702039